blankName (saracardoso/Metabolic_Models): Leukotriene metabolism (part 2 of 2)
Organism: Homo sapiens
169 reactions and 205 genes.

84. MAR01159, EC 6.2.1.3
   5-oxo-12(R)-hydroxy-eicosa-(8E,10E,14Z)-trienoyl-CoA + AMP + PPi => 6,7-dihydro-5-oxo-LTB4 + ATP + CoA  (endoplasmic reticulum)
   Genes: ACSL4 or ACSBG1 or ACSL3 or ACSBG2 or SLC27A2 or ACSL1 or ACSL6 or ACSL5 or MEIKIN
   Evidence: PMID 9784915
   MetaNetX MNXR103874 Closed in the default model.

85. MAR01160, EC 6.2.1.3
   5-oxo-12(R)-hydroxy-eicosa-(8E,10E,14Z)-trienoyl-CoA + AMP + PPi => 6,7-dihydro-5-oxo-LTB4 + ATP + CoA  (peroxisome)
   Genes: ACSL4 or ACSBG1 or ACSL3 or ACSBG2 or SLC27A2 or ACSL1 or ACSL6 or ACSL5 or MEIKIN
   Evidence: PMID 9784915
   MetaNetX MNXR103874 Closed in the default model.

86. MAR01161, EC 1.3.3.6
   5-oxo-12(R)-hydroxy-eicosa-(8E,10E,14Z)-trienoyl-CoA + O2 => 5-oxo-12(R)-hydroxy-eicosa-(2E,8E,10E,14Z)-tetraenoyl-CoA + H2O2  (mitochondria)
   Genes: ACOX3 or ACOX1
   Evidence: PMID 7649996
   MetaNetX MNXR103872

87. MAR01163, EC 4.2.1.17
   5-oxo-12(R)-hydroxy-eicosa-(2E,8E,10E,14Z)-tetraenoyl-CoA + H2O => 3(S),12(R)-dihydroxy-5-oxo-eicosa-(8E,10E,14Z)-trienoyl-CoA  (mitochondria)
   Genes: HADHA and EHHADH and ECHS1
   Evidence: PMID 7649996
   MetaNetX MNXR103876

88. MAR01165, EC 1.1.1.35, 1.1.1.211
   3(S),12(R)-dihydroxy-5-oxo-eicosa-(8E,10E,14Z)-trienoyl-CoA + NAD+ => 3,5-dioxo-12(R)-hydroxy-eicosa-(8E,10E,14Z)-trienoyl-CoA + H+ + NADH  (mitochondria)
   Genes: HSD17B10 and HADHA and HADH
   Evidence: PMID 7649996
   MetaNetX MNXR103877

89. MAR01167, EC 2.3.1.16, 1.1.1.211
   3,5-dioxo-12(R)-hydroxy-eicosa-(8E,10E,14Z)-trienoyl-CoA + CoA => 3-oxo-10(R)-hydroxy-octadeca-(6E,8E,12Z)-trienoyl-CoA + acetyl-CoA  (mitochondria)
   Genes: HADHA and HADHB and ACAA2
   Evidence: PMID 7649996
   MetaNetX MNXR103875

90. MAR01170, EC 3.1.2.2
   3-oxo-10(R)-hydroxy-octadeca-(6E,8E,12Z)-trienoyl-CoA + H2O => 3-oxo-10(R)-hydroxy-octadeca-(6E,8E,12Z)-trienoate + CoA + H+  (mitochondria)
   Genes: ACOT7 or ACOT2 or BAAT or ACOT4 or ACOT1 or ACOT6
   Evidence: PMID 11673457
   MetaNetX MNXR103878

91. MAR01162, EC 1.3.3.6
   5-oxo-12(R)-hydroxy-eicosa-(8E,10E,14Z)-trienoyl-CoA + O2 => 5-oxo-12(R)-hydroxy-eicosa-(2E,8E,10E,14Z)-tetraenoyl-CoA + H2O2  (peroxisome)
   Genes: ACOX3 or ACOX1
   Evidence: PMID 7649996
   MetaNetX MNXR103872

92. MAR01164, EC 4.2.1.17
   5-oxo-12(R)-hydroxy-eicosa-(2E,8E,10E,14Z)-tetraenoyl-CoA + H2O => 3(S),12(R)-dihydroxy-5-oxo-eicosa-(8E,10E,14Z)-trienoyl-CoA  (peroxisome)
   Genes: HADHA and EHHADH and ECI1 and ECI2
   Evidence: PMID 7649996
   MetaNetX MNXR103876

93. MAR01166, EC 1.1.1.35, 1.1.1.211
   3(S),12(R)-dihydroxy-5-oxo-eicosa-(8E,10E,14Z)-trienoyl-CoA + NAD+ => 3,5-dioxo-12(R)-hydroxy-eicosa-(8E,10E,14Z)-trienoyl-CoA + H+ + NADH  (peroxisome)
   Genes: ACAA1 and EHHADH and HSD17B4
   Evidence: PMID 7649996
   MetaNetX MNXR103877

94. MAR01168, EC 2.3.1.16
   3,5-dioxo-12(R)-hydroxy-eicosa-(8E,10E,14Z)-trienoyl-CoA + CoA => 3-oxo-10(R)-hydroxy-octadeca-(6E,8E,12Z)-trienoyl-CoA + acetyl-CoA  (peroxisome)
   Genes: ACAA1 and MYO5B
   Evidence: PMID 7649996
   MetaNetX MNXR103875

95. MAR01171, EC 3.1.2.2
   3-oxo-10(R)-hydroxy-octadeca-(6E,8E,12Z)-trienoyl-CoA + H2O => 3-oxo-10(R)-hydroxy-octadeca-(6E,8E,12Z)-trienoate + CoA + H+  (peroxisome)
   Genes: ACOT7 or ACOT2 or BAAT or ACOT4 or ACOT1 or ACOT6
   Evidence: PMID 11673457
   MetaNetX MNXR103878

96. MAR01186
   5-oxo-(6E)-12-epi-LTB4 <=> 5-oxo-12-HETE  (cytosol)
   Evidence: PMID 1326548, 7929234

97. MAR01190, EC 1.1.1.184
   5-oxo-(6E)-12-epi-LTB4 + H+ + NADPH <=> 6-trans-12-epi-LTB4 + NADP+  (cytosol)
   Genes: DHRS4 or CBR1 or CBR3
   Evidence: PMID 9694844

98. MAR01191, EC 1.1.1.184
   5-oxo-(6E)-12-epi-LTB4 + H+ + NADPH <=> 6-trans-12-epi-LTB4 + NADP+  (mitochondria)
   Genes: DHRS4 or CBR1 or CBR3
   Evidence: PMID 9694844

99. MAR01192, EC 1.1.1.184
   5-oxo-(6E)-12-epi-LTB4 + H+ + NADPH <=> 6-trans-12-epi-LTB4 + NADP+  (peroxisome)
   Genes: DHRS4 or CBR1 or CBR3
   Evidence: PMID 9694844

100. MAR01193, EC 1.14.14.1
   5-oxo-(6E)-12-epi-LTB4 + H+ + NADPH <=> 6,7-dihydro-5-oxo-12-epi-LTB4 + NADP+  (cytosol)
   Genes: CYP3A43 or CYP2D6 or CYP3A5 or CYP2C18 or CYP2E1 or CYP2J2 or CYP19A1 or CYP1B1 or CYP2C9 or CYP2C8 or CYP1A1 or CYP1A2 or CYP4B1 or CYP2U1 or CYP3A4 or CYP3A7 or CYP2C19 or CYP2S1 or CYP4F11 or CYP4Z1 or CYP4F12 or CYP4X1 or CYP4F8 or CYP2B6 or CYP2F1 or CYP2A13 or CYP2A7 or CYP2A6 or CYP3A7-CYP3A51P
   Evidence: PMID 9694844

101. MAR01197
   6,7-dihydro-12-epi-LTB4 + NADP+ <=> 6,7-dihydro-5-oxo-12-epi-LTB4 + H+ + NADPH  (cytosol)

102. MAR01200, EC 6.2.1.3
   5-oxo-12(S)-hydroxy-eicosa-(8E,10E,14Z)-trienoyl-CoA + AMP + PPi <=> 6,7-dihydro-5-oxo-12-epi-LTB4 + ATP + CoA  (cytosol)
   Genes: ACSL4 or ACSBG1 or ACSL3 or ACSBG2 or SLC27A2 or ACSL1 or ACSL6 or ACSL5 or MEIKIN
   Evidence: PMID 9784915
   MetaNetX MNXR103884

103. MAR01194, EC 1.14.14.1
   5-oxo-(6E)-12-epi-LTB4 + H+ + NADPH <=> 6,7-dihydro-5-oxo-12-epi-LTB4 + NADP+  (mitochondria)
   Genes: CYP3A43 or CYP2D6 or CYP3A5 or CYP2C18 or CYP2E1 or CYP2J2 or CYP19A1 or CYP1B1 or CYP2C9 or CYP2C8 or CYP1A1 or CYP1A2 or CYP4B1 or CYP2U1 or CYP3A4 or CYP3A7 or CYP2C19 or CYP2S1 or CYP4F11 or CYP4Z1 or CYP4F12 or CYP4X1 or CYP4F8 or CYP2B6 or CYP2F1 or CYP2A13 or CYP2A7 or CYP2A6 or CYP3A7-CYP3A51P
   Evidence: PMID 9694844

104. MAR01198
   6,7-dihydro-12-epi-LTB4 + NADP+ <=> 6,7-dihydro-5-oxo-12-epi-LTB4 + H+ + NADPH  (mitochondria)

105. MAR01201, EC 6.2.1.3
   5-oxo-12(S)-hydroxy-eicosa-(8E,10E,14Z)-trienoyl-CoA + AMP + PPi <=> 6,7-dihydro-5-oxo-12-epi-LTB4 + ATP + CoA  (mitochondria)
   Genes: ACSL4 or ACSBG1 or ACSL3 or ACSBG2 or SLC27A2 or ACSL1 or ACSL6 or ACSL5 or MEIKIN
   Evidence: PMID 9784915
   MetaNetX MNXR103884

106. MAR01195, EC 1.14.14.1
   5-oxo-(6E)-12-epi-LTB4 + H+ + NADPH <=> 6,7-dihydro-5-oxo-12-epi-LTB4 + NADP+  (endoplasmic reticulum)
   Genes: CYP3A43 or CYP2D6 or CYP3A5 or CYP2C18 or CYP2E1 or CYP2J2 or CYP19A1 or CYP1B1 or CYP2C9 or CYP2C8 or CYP1A1 or CYP1A2 or CYP4B1 or CYP2U1 or CYP3A4 or CYP3A7 or CYP2C19 or CYP2S1 or CYP4F11 or CYP4Z1 or CYP4F12 or CYP4X1 or CYP4F8 or CYP2B6 or CYP2F1 or CYP2A13 or CYP2A7 or CYP2A6 or CYP3A7-CYP3A51P
   Evidence: PMID 9694844

107. MAR01202, EC 6.2.1.3
   5-oxo-12(S)-hydroxy-eicosa-(8E,10E,14Z)-trienoyl-CoA + AMP + PPi <=> 6,7-dihydro-5-oxo-12-epi-LTB4 + ATP + CoA  (endoplasmic reticulum)
   Genes: ACSL4 or ACSBG1 or ACSL3 or ACSBG2 or SLC27A2 or ACSL1 or ACSL6 or ACSL5 or MEIKIN
   Evidence: PMID 9784915
   MetaNetX MNXR103884

108. MAR01196, EC 1.14.14.1
   5-oxo-(6E)-12-epi-LTB4 + H+ + NADPH <=> 6,7-dihydro-5-oxo-12-epi-LTB4 + NADP+  (peroxisome)
   Genes: CYP3A43 or CYP2D6 or CYP3A5 or CYP2C18 or CYP2E1 or CYP2J2 or CYP19A1 or CYP1B1 or CYP2C9 or CYP2C8 or CYP1A1 or CYP1A2 or CYP4B1 or CYP2U1 or CYP3A4 or CYP3A7 or CYP2C19 or CYP2S1 or CYP4F11 or CYP4Z1 or CYP4F12 or CYP4X1 or CYP4F8 or CYP2B6 or CYP2F1 or CYP2A13 or CYP2A7 or CYP2A6 or CYP3A7-CYP3A51P
   Evidence: PMID 9694844

109. MAR01199
   6,7-dihydro-12-epi-LTB4 + NADP+ <=> 6,7-dihydro-5-oxo-12-epi-LTB4 + H+ + NADPH  (peroxisome)

110. MAR01203, EC 6.2.1.3
   5-oxo-12(S)-hydroxy-eicosa-(8E,10E,14Z)-trienoyl-CoA + AMP + PPi <=> 6,7-dihydro-5-oxo-12-epi-LTB4 + ATP + CoA  (peroxisome)
   Genes: ACSL4 or ACSBG1 or ACSL3 or ACSBG2 or SLC27A2 or ACSL1 or ACSL6 or ACSL5 or MEIKIN
   Evidence: PMID 9784915
   MetaNetX MNXR103884

111. MAR01204, EC 1.3.3.6
   5-oxo-12(S)-hydroxy-eicosa-(8E,10E,14Z)-trienoyl-CoA + O2 => 5-oxo-12(S)-hydroxy-eicosa-(2E,8E,10E,14Z)-tetraenoyl-CoA + H2O2  (mitochondria)
   Genes: ACOX3 or ACOX1
   Evidence: PMID 7649996
   MetaNetX MNXR103880

112. MAR01206, EC 4.2.1.17
   5-oxo-12(S)-hydroxy-eicosa-(2E,8E,10E,14Z)-tetraenoyl-CoA + H2O => 3(S),12(S)-dihydroxy-5-oxo-eicosa-(8E,10E,14Z)-trienoyl-CoA  (mitochondria)
   Genes: HADHA and EHHADH and ECHS1
   Evidence: PMID 7649996
   MetaNetX MNXR103883

113. MAR01208, EC 1.1.1.35, 1.1.1.211
   3(S),12(S)-dihydroxy-5-oxo-eicosa-(8E,10E,14Z)-trienoyl-CoA + NAD+ => 3,5-dioxo-12(S)-hydroxy-eicosa-(8E,10E,14Z)-trienoyl-CoA + H+ + NADH  (mitochondria)
   Genes: HSD17B10 and HADHA and HADH
   Evidence: PMID 7649996
   MetaNetX MNXR103879

114. MAR01210, EC 2.3.1.16, 1.1.1.211
   3,5-dioxo-12(S)-hydroxy-eicosa-(8E,10E,14Z)-trienoyl-CoA + CoA => 3-oxo-10(S)-hydroxy-octadeca-(6E,8E,12Z)-trienoyl-CoA + acetyl-CoA  (mitochondria)
   Genes: HADHA and HADHB and ACAA2
   Evidence: PMID 7649996
   MetaNetX MNXR103881

115. MAR01212, EC 3.1.2.2
   3-oxo-10(S)-hydroxy-octadeca-(6E,8E,12Z)-trienoyl-CoA + H2O => 3-oxo-10(S)-hydroxy-octadeca-(6E,8E,12Z)-trienoate + CoA + H+  (mitochondria)
   Genes: ACOT7 or ACOT2 or BAAT or ACOT4 or ACOT1 or ACOT6
   Evidence: PMID 11673457
   MetaNetX MNXR103882

116. MAR01205, EC 1.3.3.6
   5-oxo-12(S)-hydroxy-eicosa-(8E,10E,14Z)-trienoyl-CoA + O2 => 5-oxo-12(S)-hydroxy-eicosa-(2E,8E,10E,14Z)-tetraenoyl-CoA + H2O2  (peroxisome)
   Genes: ACOX3 or ACOX1
   Evidence: PMID 7649996
   MetaNetX MNXR103880

117. MAR01207, EC 4.2.1.17
   5-oxo-12(S)-hydroxy-eicosa-(2E,8E,10E,14Z)-tetraenoyl-CoA + H2O => 3(S),12(S)-dihydroxy-5-oxo-eicosa-(8E,10E,14Z)-trienoyl-CoA  (peroxisome)
   Genes: HADHA and EHHADH and ECI1 and ECI2
   Evidence: PMID 7649996
   MetaNetX MNXR103883

118. MAR01209, EC 1.1.1.35, 1.1.1.211
   3(S),12(S)-dihydroxy-5-oxo-eicosa-(8E,10E,14Z)-trienoyl-CoA + NAD+ => 3,5-dioxo-12(S)-hydroxy-eicosa-(8E,10E,14Z)-trienoyl-CoA + H+ + NADH  (peroxisome)
   Genes: ACAA1 and EHHADH and HSD17B4
   Evidence: PMID 7649996
   MetaNetX MNXR103879

119. MAR01211, EC 2.3.1.16
   3,5-dioxo-12(S)-hydroxy-eicosa-(8E,10E,14Z)-trienoyl-CoA + CoA => 3-oxo-10(S)-hydroxy-octadeca-(6E,8E,12Z)-trienoyl-CoA + acetyl-CoA  (peroxisome)
   Genes: ACAA1 and MYO5B
   Evidence: PMID 7649996
   MetaNetX MNXR103881

120. MAR01213, EC 3.1.2.2
   3-oxo-10(S)-hydroxy-octadeca-(6E,8E,12Z)-trienoyl-CoA + H2O => 3-oxo-10(S)-hydroxy-octadeca-(6E,8E,12Z)-trienoate + CoA + H+  (peroxisome)
   Genes: ACOT7 or ACOT2 or BAAT or ACOT4 or ACOT1 or ACOT6
   Evidence: PMID 11673457
   MetaNetX MNXR103882

121. MAR01245, EC 1.1.1.184
   20-COOH-10,11-dihydro-LTB4 + NADP+ => 20-COOH-LTB4 + H+ + NADPH  (mitochondria)
   Genes: DHRS4 or CBR1 or CBR3
   Evidence: PMID 9862787, 8847485
   MetaNetX MNXR103987

122. MAR01133, EC 1.2.1.3
   20-COOH-LTB4 + 2 H+ + NADH => 20-oxo-LTB4 + H2O + NAD+  (mitochondria)
   Genes: ALDH3A2 or ALDH2 or ALDH1B1 or ALDH9A1 or ALDH7A1
   Evidence: PMID 9799565, 9862787, 11368003
   MetaNetX MNXR103766 Closed in the default model.

123. MAR01247
   20-COOH-LTB4 + CoA + FAD + H2O + NAD+ => 18-COOH-LTB4 + acetyl-CoA + FADH2 + H+ + NADH  (mitochondria)

124. MAR01249, EC 6.2.1.3
   20-COOH-LTB4 + ATP + CoA <=> 20-CoA-20-oxo-LTB4 + AMP + PPi  (mitochondria)
   Genes: ACSL4 or ACSBG1 or ACSL3 or ACSBG2 or SLC27A2 or ACSL1 or ACSL6 or ACSL5 or MEIKIN
   Evidence: PMID 9784915
   MetaNetX MNXR103965

125. MAR01253, EC 1.3.3.6
   20-CoA-20-oxo-LTB4 + O2 => (18E)-20-oxo-20-CoA-LTB4 + H2O2  (mitochondria)
   Genes: ACOX3 or ACOX1
   Evidence: PMID 12054595
   MetaNetX MNXR103964

126. MAR01255, EC 4.2.1.17
   (18E)-20-oxo-20-CoA-LTB4 + H2O => 20-CoA-20-oxo-18r-hydroxy-LTB4  (mitochondria)
   Genes: HADHA and EHHADH and ECHS1
   Evidence: PMID 12054595
   MetaNetX MNXR103966

127. MAR01257, EC 1.1.1.35, 1.1.1.211
   20-CoA-20-oxo-18r-hydroxy-LTB4 + NAD+ => 18,20-dioxo-20-CoA-LTB4 + H+ + NADH  (mitochondria)
   Genes: HSD17B10 and HADHA and HADH
   Evidence: PMID 12054595
   MetaNetX MNXR103967

128. MAR01259, EC 2.3.1.16, 1.1.1.211
   18,20-dioxo-20-CoA-LTB4 + CoA => 18-CoA-18-oxo-dinor-LTB4 + acetyl-CoA  (mitochondria)
   Genes: HADHA and HADHB and ACAA2
   Evidence: PMID 12054595
   MetaNetX MNXR103962

129. MAR01261, EC 3.1.2.2
   18-CoA-18-oxo-dinor-LTB4 + H2O => CoA + H+ + omega-carboxy-trinor-LTB4  (mitochondria)
   Genes: ACOT7 or ACOT2 or BAAT or ACOT4 or ACOT1 or ACOT6
   Evidence: PMID 11673457
   MetaNetX MNXR103963

130. MAR01246, EC 1.1.1.184
   20-COOH-10,11-dihydro-LTB4 + NADP+ => 20-COOH-LTB4 + H+ + NADPH  (peroxisome)
   Genes: DHRS4 or CBR1 or CBR3
   Evidence: PMID 9862787, 8847485
   MetaNetX MNXR103987

131. MAR01251, EC 6.2.1.3
   20-COOH-LTB4 + ATP + CoA <=> 20-CoA-20-oxo-LTB4 + AMP + PPi  (peroxisome)
   Genes: ACSL4 or ACSBG1 or ACSL3 or ACSBG2 or SLC27A2 or ACSL1 or ACSL6 or ACSL5 or MEIKIN
   Evidence: PMID 9784915
   MetaNetX MNXR103965

132. MAR01254, EC 1.3.3.6
   20-CoA-20-oxo-LTB4 + O2 => (18E)-20-oxo-20-CoA-LTB4 + H2O2  (peroxisome)
   Genes: ACOX3 or ACOX1
   Evidence: PMID 12054595
   MetaNetX MNXR103964

133. MAR01256, EC 4.2.1.17
   (18E)-20-oxo-20-CoA-LTB4 + H2O => 20-CoA-20-oxo-18r-hydroxy-LTB4  (peroxisome)
   Genes: HADHA and EHHADH and ECI1 and ECI2
   Evidence: PMID 12054595
   MetaNetX MNXR103966

134. MAR01258, EC 1.1.1.35, 1.1.1.211
   20-CoA-20-oxo-18r-hydroxy-LTB4 + NAD+ => 18,20-dioxo-20-CoA-LTB4 + H+ + NADH  (peroxisome)
   Genes: ACAA1 and EHHADH and HSD17B4
   Evidence: PMID 12054595
   MetaNetX MNXR103967

135. MAR01260, EC 2.3.1.16
   18,20-dioxo-20-CoA-LTB4 + CoA => 18-CoA-18-oxo-dinor-LTB4 + acetyl-CoA  (peroxisome)
   Genes: ACAA1 and MYO5B
   Evidence: PMID 12054595
   MetaNetX MNXR103962

136. MAR01262, EC 3.1.2.2
   18-CoA-18-oxo-dinor-LTB4 + H2O => CoA + H+ + omega-carboxy-trinor-LTB4  (peroxisome)
   Genes: ACOT7 or ACOT2 or BAAT or ACOT4 or ACOT1 or ACOT6
   Evidence: PMID 11673457
   MetaNetX MNXR103963

137. MAR01250, EC 6.2.1.3
   20-COOH-LTB4 + ATP + CoA => 20-CoA-20-oxo-LTB4 + AMP + PPi  (endoplasmic reticulum)
   Genes: ACSL4 or ACSBG1 or ACSL3 or ACSBG2 or SLC27A2 or ACSL1 or ACSL6 or ACSL5 or MEIKIN
   Evidence: PMID 9784915
   MetaNetX MNXR103965 Closed in the default model.

138. MAR01265, EC 6.2.1.3
   10,11-dihydro-LTB4-CoA + AMP + PPi => 10,11-dihydro-LTB4 + ATP + CoA  (endoplasmic reticulum)
   Genes: ACSL4 or ACSBG1 or ACSL3 or ACSBG2 or SLC27A2 or ACSL1 or ACSL6 or ACSL5 or MEIKIN
   Evidence: PMID 9784915
   MetaNetX MNXR103911 Closed in the default model.

139. MAR01235, EC 1.14.13.30
   10,11-dihydro-LTB4 + H+ + NADPH + O2 => 20-OH-10,11-dihydro-LTB4 + H2O + NADP+  (endoplasmic reticulum)
   Genes: CYP4F11 or CYP4F22 or CYP4F2 or CYP4F8 or CYP4F3
   Evidence: PMID 9862787, 8244977
   MetaNetX MNXR103902 Closed in the default model.

140. MAR01237, EC 1.14.13.30
   20-OH-10,11-dihydro-LTB4 + H+ + NADPH + O2 => 10,11-dihydro-20-dihydroxy-LTB4 + H2O + NADP+  (endoplasmic reticulum)
   Genes: CYP4F11 or CYP4F22 or CYP4F2 or CYP4F8 or CYP4F3
   Evidence: PMID 9862787, 8244977
   MetaNetX MNXR103904

141. MAR01239, EC 1.14.13.30
   10,11-dihydro-20-dihydroxy-LTB4 + H+ + NADPH + O2 => 10,11-dihydro-20-trihydroxy-LTB4 + H2O + NADP+  (endoplasmic reticulum)
   Genes: CYP4F11 or CYP4F22 or CYP4F2 or CYP4F8 or CYP4F3
   Evidence: PMID 9862787, 8244977
   MetaNetX MNXR103903

142. MAR01270, EC 1.3.3.6
   10,11-dihydro-LTB4-CoA + O2 => 5(S),12(R)-dihydroxy-eicosa-2,8-trans-6,14-cis-tetraenoyl-CoA + H2O2  (mitochondria)
   Genes: ACOX3 or ACOX1
   Evidence: PMID 11368003, 9862787
   MetaNetX MNXR103909

143. MAR01272, EC 4.2.1.17
   5(S),12(R)-dihydroxy-eicosa-2,8-trans-6,14-cis-tetraenoyl-CoA + H2O => 3(S),5(S),12(R)-trihydroxy-eicosa-8-trans-6,14-cis-trienoyl-CoA  (mitochondria)
   Genes: HADHA and EHHADH and ECHS1
   Evidence: PMID 11368003, 9862787
   MetaNetX MNXR103912

144. MAR01274, EC 1.1.1.35, 1.1.1.211
   3(S),5(S),12(R)-trihydroxy-eicosa-8-trans-6,14-cis-trienoyl-CoA + NAD+ => 3-oxo-5(S),12(R)-dihydroxy-eicosa-8-trans-6,14-cis-trienoyl-CoA + H+ + NADH  (mitochondria)
   Genes: HSD17B10 and HADHA and HADH
   Evidence: PMID 11368003, 9862787
   MetaNetX MNXR103913

145. MAR01276, EC 2.3.1.16, 1.1.1.211
   3-oxo-5(S),12(R)-dihydroxy-eicosa-8-trans-6,14-cis-trienoyl-CoA + CoA => 3(S),10(R)-OH-octadeca-6-trans-4,12-cis-trienoyl-CoA + acetyl-CoA  (mitochondria)
   Genes: HADHA and HADHB and ACAA2
   Evidence: PMID 9862787, 11368003
   MetaNetX MNXR103907

146. MAR01278, EC 3.1.2.2
   3(S),10(R)-OH-octadeca-6-trans-4,12-cis-trienoyl-CoA + H2O => 3(S),10(R)-OH-octadeca-6-trans-4,12-cis-trienoate + CoA + H+  (mitochondria)
   Genes: ACOT7 or ACOT2 or BAAT or ACOT4 or ACOT1 or ACOT6
   Evidence: PMID 11673457
   MetaNetX MNXR103908

147. MAR01271, EC 1.3.3.6
   10,11-dihydro-LTB4-CoA + O2 => 5(S),12(R)-dihydroxy-eicosa-2,8-trans-6,14-cis-tetraenoyl-CoA + H2O2  (peroxisome)
   Genes: ACOX3 or ACOX1
   Evidence: PMID 11368003, 9862787
   MetaNetX MNXR103909

148. MAR01273, EC 4.2.1.17
   5(S),12(R)-dihydroxy-eicosa-2,8-trans-6,14-cis-tetraenoyl-CoA + H2O => 3(S),5(S),12(R)-trihydroxy-eicosa-8-trans-6,14-cis-trienoyl-CoA  (peroxisome)
   Genes: HADHA and EHHADH and ECI1 and ECI2
   Evidence: PMID 11368003, 9862787
   MetaNetX MNXR103912

149. MAR01275, EC 1.1.1.35, 1.1.1.211
   3(S),5(S),12(R)-trihydroxy-eicosa-8-trans-6,14-cis-trienoyl-CoA + NAD+ => 3-oxo-5(S),12(R)-dihydroxy-eicosa-8-trans-6,14-cis-trienoyl-CoA + H+ + NADH  (peroxisome)
   Genes: ACAA1 and EHHADH and HSD17B4
   Evidence: PMID 11368003, 9862787
   MetaNetX MNXR103913

150. MAR01277, EC 2.3.1.16
   3-oxo-5(S),12(R)-dihydroxy-eicosa-8-trans-6,14-cis-trienoyl-CoA + CoA => 3(S),10(R)-OH-octadeca-6-trans-4,12-cis-trienoyl-CoA + acetyl-CoA  (peroxisome)
   Genes: ACAA1 and MYO5B
   Evidence: PMID 9862787, 11368003
   MetaNetX MNXR103907

151. MAR01279, EC 3.1.2.2
   3(S),10(R)-OH-octadeca-6-trans-4,12-cis-trienoyl-CoA + H2O => 3(S),10(R)-OH-octadeca-6-trans-4,12-cis-trienoate + CoA + H+  (peroxisome)
   Genes: ACOT7 or ACOT2 or BAAT or ACOT4 or ACOT1 or ACOT6
   Evidence: PMID 11673457
   MetaNetX MNXR103908

152. MAR01285
   10,11-dihydro-12-epi-LTB4 => 10,11-dihydro-LTB4  (cytosol)
   Evidence: PMID 9862787, 8244977
   MetaNetX MNXR103899 Closed in the default model.

153. MAR01287, EC 1.14.13.34
   H+ + leukotriene E4 + NADPH + O2 => 20-hydroxy-LTE4 + H2O + NADP+  (peroxisome)
   Evidence: PMID 12054595
   KEGG R04256; MetaNetX MNXR103956, MNXR108763

154. MAR01288, EC 1.1.1.1
   20-hydroxy-LTE4 + NAD+ => 20-oxo-LTE4 + H+ + NADH  (peroxisome)
   Genes: ADHFE1 or ADH6 or ADH1A or ADH7 or ADH1B or ADH5 or ADH4 or ADH1C
   Evidence: PMID 12054595
   MetaNetX MNXR103957

155. MAR01289, EC 1.2.1.3
   20-oxo-LTE4 + H2O + NAD+ => 20-COOH-LTE4 + 2 H+ + NADH  (peroxisome)
   Genes: ALDH3A2 or ALDH2 or ALDH1B1 or ALDH9A1 or ALDH7A1
   Evidence: PMID 12054595
   MetaNetX MNXR103958

156. MAR01290, EC 6.2.1.3
   20-COOH-LTE4-CoA + AMP + PPi <=> 20-COOH-LTE4 + ATP + CoA  (peroxisome)
   Genes: ACSL4 or ACSBG1 or ACSL3 or ACSBG2 or SLC27A2 or ACSL1 or ACSL6 or ACSL5 or MEIKIN
   Evidence: PMID 9784915
   MetaNetX MNXR103979

157. MAR01291, EC 1.3.3.6
   20-COOH-LTE4-CoA + O2 => (18E)-20-oxo-20-CoA-LTE4 + H2O2  (peroxisome)
   Genes: ACOX3 or ACOX1
   Evidence: PMID 12054595
   MetaNetX MNXR103978

158. MAR01292, EC 4.2.1.17
   (18E)-20-oxo-20-CoA-LTE4 + H2O => 18(R)-hydroxy-20-oxo-20-CoA-LTE4  (peroxisome)
   Genes: HADHA and EHHADH and ECI1 and ECI2
   Evidence: PMID 12054595
   MetaNetX MNXR103980

159. MAR01293, EC 1.1.1.35, 1.1.1.211
   18(R)-hydroxy-20-oxo-20-CoA-LTE4 + NAD+ => 20-COOH-18-oxo-LTE4-CoA + H+ + NADH  (peroxisome)
   Genes: ACAA1 and EHHADH and HSD17B4
   Evidence: PMID 12054595, 12054595
   MetaNetX MNXR103974

160. MAR01294, EC 2.3.1.16
   20-COOH-18-oxo-LTE4-CoA + CoA => acetyl-CoA + omega-COOH-dinor-LTE4-CoA  (peroxisome)
   Genes: ACAA1 and MYO5B
   Evidence: PMID 12054595
   MetaNetX MNXR103977

161. MAR01295, EC 3.1.2.2
   18-COOH-LTE4 + CoA + H+ <=> H2O + omega-COOH-dinor-LTE4-CoA  (peroxisome)
   Genes: ACOT7 or ACOT2 or BAAT or ACOT4 or ACOT1 or ACOT6
   Evidence: PMID 11673457
   MetaNetX MNXR103976

162. MAR01296, EC 1.3.3.6
   O2 + omega-COOH-dinor-LTE4-CoA => 18-COOH-(16E)-dinor-LTE5-CoA + H2O2  (peroxisome)
   Genes: ACAA1 or ACOX3 or ACOX1 or ACOX2
   Evidence: PMID 12054595
   MetaNetX MNXR103981

163. MAR01297, EC 1.3.1.34
   18-COOH-(15E)-dinor-LTE4-CoA + NADP+ <=> 18-COOH-(16E)-dinor-LTE5-CoA + H+ + NADPH  (peroxisome)
   Genes: DECR1 or DECR2
   Evidence: PMID 12054595
   MetaNetX MNXR103982

164. MAR01298, EC 5.3.3.8
   16e-18-oxo-18-CoA-dinor-LTE4 <=> 18-COOH-(15E)-dinor-LTE4-CoA  (peroxisome)
   Genes: HADHA and EHHADH and ECI1 and ECI2
   Evidence: PMID 12054595

165. MAR01299, EC 4.2.1.17
   16e-18-oxo-18-CoA-dinor-LTE4 + H2O => 16(S)-hydroxy-18-oxo-18-CoA-LTE4  (peroxisome)
   Genes: HADHA and EHHADH and ECI1 and ECI2
   Evidence: PMID 12054595
   MetaNetX MNXR103983

166. MAR01300, EC 1.1.1.35, 1.1.1.211
   16(S)-hydroxy-18-oxo-18-CoA-LTE4 + NAD+ => 16,18-oxo-18-CoA-dinor-LTE4 + H+ + NADH  (peroxisome)
   Genes: ACAA1 and EHHADH and HSD17B4
   Evidence: PMID 12054595, 12054595
   MetaNetX MNXR103975

167. MAR01301, EC 2.3.1.16
   16e-18-oxo-18-CoA-dinor-LTE4 + CoA + H2O => acetyl-CoA + 5 H+ + omega-COOH-tetranor-LTE3-CoA  (peroxisome)
   Genes: ACAA1 and MYO5B

168. MAR01303, EC 1.3.3.6
   3 H+ + O2 + omega-COOH-tetranor-LTE3-CoA => (13E)-tetranor-16-oxo-16-CoA-LTE4 + H2O2  (peroxisome)
   Genes: ACOX3 or ACOX1

169. MAR01304, EC 3.1.2.2
   (13E)-tetranor-16-oxo-16-CoA-LTE4 + H2O => (13E)-tetranor-16-carboxy-LTE4 + CoA + H+  (peroxisome)
   Genes: ACOT7 or ACOT2 or BAAT or ACOT4 or ACOT1 or ACOT6
   Evidence: PMID 11673457
   MetaNetX MNXR103984